iATCC19606 (hzauzqy/Exogenous-Nutrients): Glycine, serine and threonine metabolism
Organism: an organism or community that the file does not name
24 reactions and 31 genes.

1. D-serine ammonia-lyase (R00221), EC 4.3.1.18
   D-Serine → Pyruvate + Ammonia  (cytoplasm)
   Genes: COBRAProtein59

2. ATP:L-aspartate 4-phosphotransferase (R00480), EC 2.7.2.4
   ATP + L-Aspartate → 4-Phospho-L-aspartate + ADP  (cytoplasm)
   Genes: COBRAProtein141

3. L-Aspartate-4-semialdehyde:NADP+ oxidoreductase (phosphorylating) (R02291), EC 1.2.1.11
   NADPH + 4-Phospho-L-aspartate → Orthophosphate + NADP+ + L-Aspartate 4-semialdehyde  (cytoplasm)
   Genes: COBRAProtein444

4. L-Homoserine:NAD+ oxidoreductase (R01773), EC 1.1.1.3
   NADH + L-Aspartate 4-semialdehyde + H+ → L-Homoserine + NAD+  (cytoplasm)
   Genes: COBRAProtein370 or COBRAProtein369

5. ATP:L-homoserine O-phosphotransferase (R01771), EC 2.7.1.39
   ATP + L-Homoserine → O-Phospho-L-homoserine + ADP  (cytoplasm)
   Genes: COBRAProtein368 or COBRAProtein160

6. O-phospho-L-homoserine phosphate-lyase (adding water;L-threonine-forming) (R01466), EC 4.2.3.1
   O-Phospho-L-homoserine + H2O → Orthophosphate + L-Threonine  (cytoplasm)
   Genes: COBRAProtein330

7. L-threonine ammonia-lyase (2-oxobutanoate-forming) (R00996), EC 4.3.1.19
   L-Threonine → 2-Oxobutanoate + Ammonia  (cytoplasm)
   Genes: COBRAProtein55 or COBRAProtein56 or COBRAProtein57

8. L-Homoserine:NADP+ oxidoreductase (R01775), EC 1.1.1.3
   NADPH + L-Aspartate 4-semialdehyde + H+ → NADP+ + L-Homoserine  (cytoplasm)
   Genes: COBRAProtein370 or COBRAProtein369

9. L-2,4-diaminobutyrate:2-oxoglutarate 4-aminotransferase (R06977), EC 2.6.1.76, 2.6.1.-
   L-Aspartate 4-semialdehyde + L-Glutamate → 2-Oxoglutarate + L-2,4-Diaminobutanoate  (cytoplasm)
   Genes: COBRAProtein702

10. ATP:(R)-glycerate 3-phosphotransferase (R01514), EC 2.7.1.31
   D-Glycerate + ATP → 3-Phospho-D-glycerate + ADP  (cytoplasm)
   Genes: COBRAProtein335

11. 3-Phospho-D-glycerate:NAD+ 2-oxidoreductase (R01513), EC 1.1.1.95
   3-Phospho-D-glycerate + NAD+ → NADH + 3-Phosphonooxypyruvate + H+  (cytoplasm)
   Genes: COBRAProtein334

12. 3-Phosphoserine:2-oxoglutarate aminotransferase (R04173), EC 2.6.1.52
   3-Phosphonooxypyruvate + L-Glutamate → O-Phospho-L-serine + 2-Oxoglutarate  (cytoplasm)
   Genes: COBRAProtein588

13. O-Phospho-L-serine phosphohydrolase (R00582), EC 3.1.3.3
   O-Phospho-L-serine + H2O → Orthophosphate + L-Serine  (cytoplasm)
   Genes: COBRAProtein159 or COBRAProtein160

14. L-serine ammonia-lyase (R00220), EC 4.3.1.17, 4.3.1.19
   L-Serine → Pyruvate + Ammonia  (cytoplasm)
   Genes: COBRAProtein58 or COBRAProtein55 or COBRAProtein56 or COBRAProtein57

15. 5,10-Methylenetetrahydrofolate:glycine hydroxymethyltransferase (R00945), EC 2.1.2.1
   L-Serine + Tetrahydrofolate + H2O ⇌ 5,10-Methylenetetrahydrofolate + Glycine  (cytoplasm)
   Genes: COBRAProtein233

16. CDP-diacylglycerol:L-serine 3-phosphatidyltransferase (R01800), EC 2.7.8.8
   CDP-diacylglycerol + L-Serine ⇌ CMP + Phosphatidylserine  (cytoplasm)
   Genes: COBRAProtein374

17. L-serine hydro-lyase [adding 1-C-(indol-3-yl)glycerol 3-phosphate (R02722), EC 4.2.1.20
   L-Serine + Indoleglycerol phosphate → D-Glyceraldehyde 3-phosphate + L-Tryptophan + H2O  (cytoplasm)
   Genes: COBRAProtein174 or COBRAProtein173

18. D-phosphoglycerate 2,3-phosphomutase (R01518), EC 5.4.2.11, 5.4.2.12
   3-Phospho-D-glycerate ⇌ 2-Phospho-D-glycerate  (cytoplasm)
   Genes: COBRAProtein336

19. aminoacetone:oxygen oxidoreductase(deaminating) (R02529), EC 1.4.3.4, 1.4.3.21
   Aminoacetone + Oxygen + H2O ⇌ Hydrogen peroxide + Methylglyoxal + Ammonia  (cytoplasm)
   Genes: COBRAProtein448

20. dihydrolipoylprotein:NAD+ oxidoreductase (R03815), EC 1.8.1.4
   Dihydrolipoylprotein + NAD+ → NADH + Lipoylprotein + H+  (cytoplasm)
   Genes: COBRAProtein571 or COBRAProtein572 or COBRAProtein573

21. Choline:NADH oxidoreductase (R08557), EC 1.1.1.1
   NAD+ + Choline → NADH + Betaine aldehyde + H+  (cytoplasm)
   Genes: COBRAProtein736 or COBRAProtein735

22. Glycine betaine:NAD+ oxidoreductase (R02565), EC 1.2.1.8
   Betaine aldehyde + NAD+ + H2O → NADH + Betaine + 2 H+  (cytoplasm)
   Genes: COBRAProtein470 or COBRAProtein84

23. p-Cumic alcohol:NADP+ oxidoreductase (R02566), EC 1.2.1.8
   NADP+ + Betaine aldehyde + H2O → NADPH + Betaine + 2 H+  (cytoplasm)
   Genes: COBRAProtein84

24. choline dehydrogenase (R369), EC 1.1.99.1
   FAD + Betaine aldehyde → Betaine + FADH2  (cytoplasm)
   Genes: COBRAProtein816